m1GEM (ssbio/Alveolar-Macrophage): Transport reactions (part 8 of 13)
Organism: Homo sapiens
2496 reactions and 430 genes.

reaction | equation | compartment | EC | gene rule | PMID
MAR00436 | 10,13,16-docosatriynoic acid [extracellular] → 10,13,16-docosatriynoic acid [cytosol] | several | - | SLC27A6 or FABP3 or CD36 or SLC27A3 or FABP2 or FABP1 or FABP7 or FABP5 or FABP6 or FABP4 | -
MAR00439 | 10,13,16-docosatriynoic acid [cytosol] + ATP [cytosol] + H2O [cytosol] → 10,13,16-docosatriynoic acid [extracellular] + ADP [cytosol] + H+ [cytosol] + Pi [cytosol] | several | - | ABCA1 | -
MAR00392 | 12,15,18,21-tetracosatetraenoic acid [extracellular] → 12,15,18,21-tetracosatetraenoic acid [cytosol] | several | - | SLC27A6 or FABP3 or CD36 or SLC27A3 or FABP2 or FABP1 or FABP7 or FABP5 or FABP6 or FABP4 | -
MAR00395 | 12,15,18,21-tetracosatetraenoic acid [cytosol] + ATP [cytosol] + H2O [cytosol] → 12,15,18,21-tetracosatetraenoic acid [extracellular] + ADP [cytosol] + H+ [cytosol] + Pi [cytosol] | several | - | ABCA1 | -
MAR00384 | 13,16,19-docosatrienoic acid [extracellular] → 13,16,19-docosatrienoic acid [cytosol] | several | - | SLC27A6 or FABP3 or CD36 or SLC27A3 or FABP2 or FABP1 or FABP7 or FABP5 or FABP6 or FABP4 | -
MAR00387 | 13,16,19-docosatrienoic acid [cytosol] + ATP [cytosol] + H2O [cytosol] → 13,16,19-docosatrienoic acid [extracellular] + ADP [cytosol] + H+ [cytosol] + Pi [cytosol] | several | - | ABCA1 | -
MAR00232 | 7-palmitoleic acid [extracellular] → 7-palmitoleic acid [cytosol] | several | - | SLC27A6 or FABP3 or CD36 or SLC27A3 or FABP2 or FABP1 or FABP7 or FABP5 or FABP6 or FABP4 | -
MAR00235 | 7-palmitoleic acid [cytosol] + ATP [cytosol] + H2O [cytosol] → 7-palmitoleic acid [extracellular] + ADP [cytosol] + H+ [cytosol] + Pi [cytosol] | several | - | ABCA1 | -
MAR00300 | 8,11-eicosadienoic acid [extracellular] → 8,11-eicosadienoic acid [cytosol] | several | - | SLC27A6 or FABP3 or CD36 or SLC27A3 or FABP2 or FABP1 or FABP7 or FABP5 or FABP6 or FABP4 | -
MAR00303 | 8,11-eicosadienoic acid [cytosol] + ATP [cytosol] + H2O [cytosol] → 8,11-eicosadienoic acid [extracellular] + ADP [cytosol] + H+ [cytosol] + Pi [cytosol] | several | - | ABCA1 | -
MAR00296 | 9-eicosenoic acid [extracellular] → 9-eicosenoic acid [cytosol] | several | - | SLC27A6 or FABP3 or CD36 or SLC27A3 or FABP2 or FABP1 or FABP7 or FABP5 or FABP6 or FABP4 | -
MAR00299 | 9-eicosenoic acid [cytosol] + ATP [cytosol] + H2O [cytosol] → 9-eicosenoic acid [extracellular] + ADP [cytosol] + H+ [cytosol] + Pi [cytosol] | several | - | ABCA1 | -
MAR00244 | 9-heptadecylenic acid [extracellular] → 9-heptadecylenic acid [cytosol] | several | - | SLC27A6 or FABP3 or CD36 or SLC27A3 or FABP2 or FABP1 or FABP7 or FABP5 or FABP6 or FABP4 | -
MAR00247 | 9-heptadecylenic acid [cytosol] + ATP [cytosol] + H2O [cytosol] → 9-heptadecylenic acid [extracellular] + ADP [cytosol] + H+ [cytosol] + Pi [cytosol] | several | - | ABCA1 | -
MAR00412 | adrenic acid [extracellular] → adrenic acid [cytosol] | several | - | SLC27A6 or FABP3 or CD36 or SLC27A3 or FABP2 or FABP1 or FABP7 or FABP5 or FABP6 or FABP4 | -
MAR00415 | adrenic acid [cytosol] + ATP [cytosol] + H2O [cytosol] → ADP [cytosol] + adrenic acid [extracellular] + H+ [cytosol] + Pi [cytosol] | several | - | ABCA1 | -
MAR08944 | adrenic acid [extracellular] + Na+ [extracellular] → adrenic acid [cytosol] + Na+ [cytosol] | several | 6.2.1.- | SLC27A6 or SLC27A3 | -
MAR00312 | behenic acid [extracellular] → behenic acid [cytosol] | several | - | SLC27A6 or FABP3 or CD36 or SLC27A3 or FABP2 or FABP1 or FABP7 or FABP5 or FABP6 or FABP4 | -
MAR00317 | ATP [cytosol] + behenic acid [cytosol] + H2O [cytosol] → ADP [cytosol] + behenic acid [extracellular] + H+ [cytosol] + Pi [cytosol] | several | - | ABCA1 | -
MAR00340 | cerotic acid [extracellular] → cerotic acid [cytosol] | several | - | SLC27A6 or FABP3 or CD36 or SLC27A3 or FABP2 or FABP1 or FABP7 or FABP5 or FABP6 or FABP4 | -
MAR00343 | ATP [cytosol] + cerotic acid [cytosol] + H2O [cytosol] → ADP [cytosol] + cerotic acid [extracellular] + H+ [cytosol] + Pi [cytosol] | several | - | ABCA1 | -
MAR00322 | cis-cetoleic acid [extracellular] → cis-cetoleic acid [cytosol] | several | - | SLC27A6 or FABP3 or CD36 or SLC27A3 or FABP2 or FABP1 or FABP7 or FABP5 or FABP6 or FABP4 | -
MAR00325 | ATP [cytosol] + cis-cetoleic acid [cytosol] + H2O [cytosol] → ADP [cytosol] + cis-cetoleic acid [extracellular] + H+ [cytosol] + Pi [cytosol] | several | - | ABCA1 | -
MAR00318 | cis-erucic acid [extracellular] → cis-erucic acid [cytosol] | several | - | SLC27A6 or FABP3 or CD36 or SLC27A3 or FABP2 or FABP1 or FABP7 or FABP5 or FABP6 or FABP4 | -
MAR00321 | ATP [cytosol] + cis-erucic acid [cytosol] + H2O [cytosol] → ADP [cytosol] + cis-erucic acid [extracellular] + H+ [cytosol] + Pi [cytosol] | several | - | ABCA1 | -
MAR00292 | cis-gondoic acid [extracellular] → cis-gondoic acid [cytosol] | several | - | SLC27A6 or FABP3 or CD36 or SLC27A3 or FABP2 or FABP1 or FABP7 or FABP5 or FABP6 or FABP4 | -
MAR00295 | ATP [cytosol] + cis-gondoic acid [cytosol] + H2O [cytosol] → ADP [cytosol] + cis-gondoic acid [extracellular] + H+ [cytosol] + Pi [cytosol] | several | - | ABCA1 | -
Transport of 11-Cis-Eicosenoate, Active | ATP [cytosol] + cis-gondoic acid [extracellular] + H2O [cytosol] → ADP [cytosol] + cis-gondoic acid [cytosol] + H+ [cytosol] + Pi [cytosol] | several | - | SLC27A5 or SLC27A6 or SLC27A2 or SLC27A3 | 16868315, 17901542, 16357361, 17495600
MAR00258 | cis-vaccenic acid [extracellular] → cis-vaccenic acid [cytosol] | several | - | SLC27A6 or FABP3 or CD36 or SLC27A3 or FABP2 or FABP1 or FABP7 or FABP5 or FABP6 or FABP4 | -
MAR00261 | ATP [cytosol] + cis-vaccenic acid [cytosol] + H2O [cytosol] → ADP [cytosol] + cis-vaccenic acid [extracellular] + H+ [cytosol] + Pi [cytosol] | several | - | ABCA1 | -
MAR00376 | DHA [extracellular] → DHA [cytosol] | several | - | SLC27A6 or FABP3 or CD36 or SLC27A3 or FABP2 or FABP1 or FABP7 or FABP5 or FABP6 or FABP4 | -
MAR00379 | ATP [cytosol] + DHA [cytosol] + H2O [cytosol] → ADP [cytosol] + DHA [extracellular] + H+ [cytosol] + Pi [cytosol] | several | - | ABCA1 | -
MAR08945 | DHA [extracellular] + Na+ [extracellular] → DHA [cytosol] + Na+ [cytosol] | several | 6.2.1.- | SLC27A6 or SLC27A3 | -
MAR00404 | dihomo-gamma-linolenate [extracellular] → dihomo-gamma-linolenate [cytosol] | several | - | SLC27A6 or FABP3 or CD36 or SLC27A3 or FABP2 or FABP1 or FABP7 or FABP5 or FABP6 or FABP4 | 12856180, 12883891, 11023036, 1554704, 18021224, 4553030, 793184, 8725559, 8781017, 12739169
MAR00407 | ATP [cytosol] + dihomo-gamma-linolenate [cytosol] + H2O [cytosol] → ADP [cytosol] + dihomo-gamma-linolenate [extracellular] + H+ [cytosol] + Pi [cytosol] | several | - | ABCA1 | 16858612, 24653705, 9831619, 5555776, 23104810
MAR00364 | DPA [extracellular] → DPA [cytosol] | several | - | SLC27A6 or FABP3 or CD36 or SLC27A3 or FABP2 or FABP1 or FABP7 or FABP5 or FABP6 or FABP4 | -
MAR00367 | ATP [cytosol] + DPA [cytosol] + H2O [cytosol] → ADP [cytosol] + DPA [extracellular] + H+ [cytosol] + Pi [cytosol] | several | - | ABCA1 | -
MAR00282 | eicosanoate [extracellular] → eicosanoate [cytosol] | several | - | SLC27A6 or FABP3 or CD36 or SLC27A3 or FABP2 or FABP1 or FABP7 or FABP5 or FABP6 or FABP4 | -
MAR00287 | ATP [cytosol] + eicosanoate [cytosol] + H2O [cytosol] → ADP [cytosol] + eicosanoate [extracellular] + H+ [cytosol] + Pi [cytosol] | several | - | ABCA1 | -
MAR08942 | eicosanoate [extracellular] + Na+ [extracellular] → eicosanoate [cytosol] + Na+ [cytosol] | several | 6.2.1.- | SLC27A6 or SLC27A3 | -
MAR00266 | elaidate [extracellular] → elaidate [cytosol] | several | - | SLC27A6 or FABP3 or CD36 or SLC27A3 or FABP2 or FABP1 or FABP7 or FABP5 or FABP6 or FABP4 | 12856180, 12883891, 11023036, 1554704, 18021224, 4553030, 793184, 8725559, 8781017, 12739169
MAR00269 | ATP [cytosol] + elaidate [cytosol] + H2O [cytosol] → ADP [cytosol] + elaidate [extracellular] + H+ [cytosol] + Pi [cytosol] | several | - | ABCA1 | 16858612
MAR00360 | EPA [extracellular] → EPA [cytosol] | several | - | SLC27A6 or FABP3 or CD36 or SLC27A3 or FABP2 or FABP1 or FABP7 or FABP5 or FABP6 or FABP4 | -
MAR00363 | ATP [cytosol] + EPA [cytosol] + H2O [cytosol] → ADP [cytosol] + EPA [extracellular] + H+ [cytosol] + Pi [cytosol] | several | - | ABCA1 | -
MAR02575 | EPA [cytosol] ⇌ EPA [peroxisome] | several | - | - | -
MAR02564 | EPA [cytosol] ⇌ EPA [nucleus] | several | - | - | -
MAR02585 | EPA + H+ + NADPH + O2 → (18R)-HEPE + H2O + NADP+ | cytosol | 1.14.99.1 | PTGS2 or PTGS1 | -
Transport (ATP-Dependent) into Extracellular Space | (18R)-HEPE [cytosol] + ATP [cytosol] + H2O [cytosol] → ADP [cytosol] + H+ [cytosol] + Pi [cytosol] + (18R)-HEPE [extracellular] | several | 3.6.3.44 | ABCC1 or ABCC4 | 18353444, 23945567
MAR00400 | gamma-linolenate [extracellular] → gamma-linolenate [cytosol] | several | - | SLC27A6 or FABP3 or CD36 or SLC27A3 or FABP2 or FABP1 or FABP7 or FABP5 or FABP6 or FABP4 | 12883891, 12856180, 11023036, 1554704, 18021224, 4553030, 793184, 8725559, 8781017, 12739169
MAR00403 | ATP [cytosol] + gamma-linolenate [cytosol] + H2O [cytosol] → ADP [cytosol] + gamma-linolenate [extracellular] + H+ [cytosol] + Pi [cytosol] | several | - | ABCA1 | 16858612
MAR00308 | heneicosanoic acid [extracellular] → heneicosanoic acid [cytosol] | several | - | SLC27A6 or FABP3 or CD36 or SLC27A3 or FABP2 or FABP1 or FABP7 or FABP5 or FABP6 or FABP4 | -
MAR00311 | ATP [cytosol] + H2O [cytosol] + heneicosanoic acid [cytosol] → ADP [cytosol] + H+ [cytosol] + heneicosanoic acid [extracellular] + Pi [cytosol] | several | - | ABCA1 | -
MAR00187 | lauric acid [extracellular] → lauric acid [cytosol] | several | - | SLC27A6 or FABP3 or CD36 or SLC27A3 or FABP2 or FABP1 or FABP7 or FABP5 or FABP6 or FABP4 | 12856180, 12883891, 11023036, 1554704, 18021224, 4553030, 793184, 8725559, 8781017, 12739169
MAR00190 | ATP [cytosol] + H2O [cytosol] + lauric acid [cytosol] → ADP [cytosol] + H+ [cytosol] + lauric acid [extracellular] + Pi [cytosol] | several | - | CA12 or CA2 or CA9 or CA14 or CA6 or CA1 or NAE1 or CA3 or ABCA1 or AP1G1 or CA4 or CA7 or CA5B or CA5A | 16858612
MAR00330 | lignocerate [extracellular] → lignocerate [cytosol] | several | - | SLC27A6 or FABP3 or CD36 or SLC27A3 or FABP2 or FABP1 or FABP7 or FABP5 or FABP6 or FABP4 | 12856180, 12883891, 11023036, 1554704, 18021224, 4553030, 793184, 8725559, 8781017, 12739169
MAR00335 | ATP [cytosol] + H2O [cytosol] + lignocerate [cytosol] → ADP [cytosol] + H+ [cytosol] + lignocerate [extracellular] + Pi [cytosol] | several | - | ABCA1 | 16858612
MAR08946 | lignocerate [extracellular] + Na+ [extracellular] → lignocerate [cytosol] + Na+ [cytosol] | several | 6.2.1.- | SLC27A6 or SLC27A3 | -
Lignocerate Transport by FATP | ATP [cytosol] + CoA [cytosol] + lignocerate [extracellular] → AMP [cytosol] + PPi [cytosol] + tetracosanoyl-CoA [cytosol] | several | - | SLC27A2 | -
MAR03019 | tetracosanoyl-CoA [cytosol] ⇌ tetracosanoyl-CoA [peroxisome] | several | - | ABCD1 | -
Transport of Lignocericyl Coenzyme A from Cytosol to Peroxisome. | ATP [cytosol] + H2O [cytosol] + tetracosanoyl-CoA [cytosol] → ADP [cytosol] + H+ [cytosol] + Pi [cytosol] + tetracosanoyl-CoA [peroxisome] | several | - | ABCD1 and ABCD2 | 17039367, 11248239, 18854420
MAR00396 | linoleate [extracellular] → linoleate [cytosol] | several | - | SLC27A6 or FABP3 or CD36 or SLC27A3 or FABP2 or FABP1 or FABP7 or FABP5 or FABP6 or FABP4 | 12883891, 12856180, 11023036, 1554704, 18021224, 4553030, 793184, 8725559, 8781017, 12739169
MAR00399 | ATP [cytosol] + H2O [cytosol] + linoleate [cytosol] → ADP [cytosol] + H+ [cytosol] + linoleate [extracellular] + Pi [cytosol] | several | - | ABCA1 | 16858612
MAR00348 | linolenate [extracellular] → linolenate [cytosol] | several | - | SLC27A6 or FABP3 or CD36 or SLC27A3 or FABP2 or FABP1 or FABP7 or FABP5 or FABP6 or FABP4 | 12883891, 12856180, 11023036, 1554704, 18021224, 4553030, 793184, 8725559, 8781017, 12739169
MAR00351 | ATP [cytosol] + H2O [cytosol] + linolenate [cytosol] → ADP [cytosol] + H+ [cytosol] + linolenate [extracellular] + Pi [cytosol] | several | - | ABCA1 | 16858612
MAR00236 | margaric acid [extracellular] → margaric acid [cytosol] | several | - | SLC27A6 or FABP3 or CD36 or SLC27A3 or FABP2 or FABP1 or FABP7 or FABP5 or FABP6 or FABP4 | -
MAR00239 | ATP [cytosol] + H2O [cytosol] + margaric acid [cytosol] → ADP [cytosol] + H+ [cytosol] + margaric acid [extracellular] + Pi [cytosol] | several | - | ABCA1 | -
MAR00304 | mead acid [extracellular] → mead acid [cytosol] | several | - | SLC27A6 or FABP3 or CD36 or SLC27A3 or FABP2 or FABP1 or FABP7 or FABP5 or FABP6 or FABP4 | -
MAR00307 | ATP [cytosol] + H2O [cytosol] + mead acid [cytosol] → ADP [cytosol] + H+ [cytosol] + mead acid [extracellular] + Pi [cytosol] | several | - | ABCA1 | -
MAR00017 | SMCFA-blood-pool → 0.125 butyrate + 0.125 decanoic acid + 0.125 heptylic acid + 0.125 hexanoic acid + 0.125 nonanoic acid + 0.125 octanoic acid + 0.125 undecylic acid + 0.125 valeric acid | extracellular | - | - | -
MAR00179 | decanoic acid [extracellular] ⇌ decanoic acid [cytosol] | several | - | SLC27A6 or FABP3 or CD36 or SLC27A3 or FABP2 or FABP1 or FABP7 or FABP5 or FABP6 or FABP4 | 12856180, 12883891, 11023036, 1554704, 18021224, 4553030, 793184, 8725559, 8781017, 12739169
ATP-Binding Cassette (ABC) Tcdb:3.A.1.211.1 | ATP [cytosol] + decanoic acid [cytosol] + H2O [cytosol] → ADP [cytosol] + decanoic acid [extracellular] + H+ [cytosol] + Pi [cytosol] | several | 1.3.1.27 | ABCA1 | 16858612
MAR00170 | heptylic acid [extracellular] ⇌ heptylic acid [cytosol] | several | - | SLC27A6 or FABP3 or CD36 or SLC27A3 or FABP2 or FABP1 or FABP7 or FABP5 or FABP6 or FABP4 | -
MAR00167 | hexanoic acid [extracellular] ⇌ hexanoic acid [cytosol] | several | - | SLC27A6 or FABP3 or CD36 or SLC27A3 or FABP2 or FABP1 or FABP7 or FABP5 or FABP6 or FABP4 | -
MAR00176 | nonanoic acid [extracellular] ⇌ nonanoic acid [cytosol] | several | - | SLC27A6 or FABP3 or CD36 or SLC27A3 or FABP2 or FABP1 or FABP7 or FABP5 or FABP6 or FABP4 | -
MAR00173 | octanoic acid [extracellular] ⇌ octanoic acid [cytosol] | several | - | SLC27A6 or FABP3 or CD36 or SLC27A3 or FABP2 or FABP1 or FABP7 or FABP5 or FABP6 or FABP4 | -
MAR00183 | undecylic acid [extracellular] ⇌ undecylic acid [cytosol] | several | - | SLC27A6 or FABP3 or CD36 or SLC27A3 or FABP2 or FABP1 or FABP7 or FABP5 or FABP6 or FABP4 | -
MAR00164 | valeric acid [extracellular] ⇌ valeric acid [cytosol] | several | - | SLC27A6 or FABP3 or CD36 or SLC27A3 or FABP2 or FABP1 or FABP7 or FABP5 or FABP6 or FABP4 | -
MAR00019 | cholesterol-ester pool [extracellular] → cholesterol-ester pool [lysosome] | several | - | SCARB1 | -
MAR00440 | phytanic acid [extracellular] ⇌ phytanic acid [cytosol] | several | 1.14.99.1 | - | -
MAR00470 | ATP [cytosol] + bile-PC pool [cytosol] + H2O [cytosol] → ADP [cytosol] + bile-PC pool [extracellular] + H+ [cytosol] + Pi [cytosol] | several | - | ABCB4 | 12663868, 16622704, 17404808
MAR00770 | glucosylceramide pool [cytosol] ⇌ glucosylceramide pool [extracellular] | several | - | GLTP | -
MAR03858 | D-lactate [extracellular] + H+ [extracellular] → D-lactate [cytosol] + H+ [cytosol] | several | - | SLC16A8 or SLC16A6 or SLC16A7 or SLC16A3 or SLC16A1 or SLC16A4 or SLC16A5 | -
MAR08513 | D-lactate [cytosol] + H+ [cytosol] ⇌ D-lactate [mitochondria] + H+ [mitochondria] | several | - | SLC16A1 | -
MAR03959 | O2- [cytosol] ⇌ O2- [extracellular] | several | - | - | -
MAR04321 | fructose [cytosol] ⇌ fructose [extracellular] | several | - | SLC2A9 or SLC2A11 or SLC2A8 or SLC2A5 or SLC2A2 | 12750891
MAR04691 | 4-aminobutyrate [extracellular] + 2 Na+ [extracellular] → 4-aminobutyrate [cytosol] + 2 Na+ [cytosol] | several | - | SLC6A13 or SLC6A12 or SLC6A11 or SLC6A1 | -
MAR04721 | Na+ [extracellular] + pantothenate [extracellular] → Na+ [cytosol] + pantothenate [cytosol] | several | - | SLC5A6 | 10334869, 12603856, 17024033, 9516450
MAR04847 | adenine [cytosol] ⇌ adenine [extracellular] | several | - | SLC29A2 | 12838422, 168203, 3728675, 8438778, 12006583, 14747464, 16595656, 17187757, 17279066, 6778226, 7479738, 7419607, 1260500
MAR04848 | hypoxanthine [cytosol] ⇌ hypoxanthine [extracellular] | several | - | SLC29A2 | 12838422, 168203, 3728675, 8438778, 12006583, 14747464, 16595656, 17187757, 17279066, 6778226, 7479738, 7419607, 1260500
MAR04873 | NH3 [cytosol] ⇌ NH3 [extracellular] | several | - | RHAG | 3888072
MAR04882 | uracil [cytosol] ⇌ uracil [extracellular] | several | - | SLC29A2 | 12838422, 168203, 3728675, 8438778, 12006583, 14747464, 16595656, 17187757, 17279066, 6778226, 7479738, 7419607, 1260500
MAR04885 | H2O [cytosol] ⇌ H2O [extracellular] | several | - | AQP6 or SLC5A1 or AQP8 or AQP5 or AQP7 or AQP3 or AQP2 or AQP4 or AQP1 | 3888072, 4684694
MAR04896 | O2 [cytosol] ⇌ O2 [extracellular] | several | - | - | -
MAR04910 | 3 Na+ [extracellular] + Pi [extracellular] → 3 Na+ [cytosol] + Pi [cytosol] | several | - | SLC17A2 or SLC17A3 or SLC17A1 or SLC34A1 or SLC20A1 or SLC17A4 or SLC34A2 or SLC20A2 | 12750889, 12759754, 12806205, 12811560
MAR04912 | 2 Na+ [extracellular] + Pi [extracellular] → 2 Na+ [cytosol] + Pi [cytosol] | several | - | SLC20A1 or SLC20A2 | -
MAR04938 | 3 Na+ [extracellular] + succinate [extracellular] → 3 Na+ [cytosol] + succinate [cytosol] | several | - | SLC13A3 | 12739168, 12915942
MAR04939 | 2 Na+ [extracellular] + succinate [extracellular] → 2 Na+ [cytosol] + succinate [cytosol] | several | - | SLC13A2 | -
MAR04949 | urea [cytosol] ⇌ urea [extracellular] | several | - | AQP9 or SLC14A2 or SLC14A1 | 10505683, 10747366, 11546670, 12571750, 12856182, 8514890, 9124577
MAR08861 | H2O [cytosol] + urea [cytosol] ⇌ H2O [extracellular] + urea [extracellular] | several | - | SLC14A2 or SLC14A1 | -
MAR04973 | mannose [cytosol] ⇌ mannose [extracellular] | several | - | SLC2A3 or SLC2A1 or SLC2A2 | 12750891
MAR04980 | thymine [cytosol] ⇌ thymine [extracellular] | several | - | SLC29A2 | 12838422, 168203, 3728675, 8438778, 12006583, 14747464, 16595656, 17187757, 17279066, 6778226, 7479738, 7419607, 1260500
MAR04985 | guanine [cytosol] ⇌ guanine [extracellular] | several | - | SLC29A2 | 12838422, 168203, 3728675, 8438778, 12006583, 14747464, 16595656, 17187757, 17279066, 6778226, 7479738, 7419607, 1260500
MAR04993 | pyridoxine [cytosol] ⇌ pyridoxine [extracellular] | several | - | - | 14977409
MAR04994 | spermidine [cytosol] ⇌ spermidine [extracellular] | several | - | SLC22A1 | 1526979
MAR04996 | glucosamine [extracellular] → glucosamine [cytosol] | several | - | SLC2A1 or SLC2A2 or SLC2A4 | 12750891
MAR05000 | ethanol [cytosol] ⇌ ethanol [extracellular] | several | - | - | -
MAR05005 | bilirubin [extracellular] + Na+ [extracellular] → bilirubin [cytosol] + Na+ [cytosol] | several | - | CP | 11023036, 1554704, 18021224, 4553030, 8725559
MAR05010 | pyridoxamine [cytosol] ⇌ pyridoxamine [extracellular] | several | - | - | 14977409
MAR05013 | spermine [cytosol] ⇌ spermine [extracellular] | several | - | SLC22A1 | 1526979
MAR05021 | ascorbate [extracellular] + Na+ [extracellular] → ascorbate [cytosol] + Na+ [cytosol] | several | - | SLC23A2 | 14977409
MAR05023 | NH4+ [cytosol] ⇌ NH4+ [extracellular] | several | - | RHAG | -
MAR05198 | albumin [cytosol] ⇌ albumin [extracellular] | several | - | - | 15843442, 2396980, 3578517, 9160046
MAR05232 | HDL remnant [extracellular] → HDL remnant [lysosome] | several | - | - | -
MAR05237 | LDL remnant [extracellular] → LDL remnant [lysosome] | several | - | - | -
MAR05246 | chylomicron remnant [extracellular] → chylomicron remnant [lysosome] | several | - | LDLR | -
MAR05303 | ATP [cytosol] ⇌ ATP [extracellular] | several | - | - | 10913128, 11147574, 11557556, 12269403, 14613890, 15210701, 15958381, 17124168, 179827, 18697206, 3031070, 3244197, 9305892
MAR05328 | aspartate [extracellular] + Na+ [extracellular] → aspartate [cytosol] + Na+ [cytosol] | several | - | SLC1A3 or SLC1A6 or SLC1A1 or SLC1A2 or SLC25A20 | 10823827
MAR05429 | ATP [cytosol] + H2O [cytosol] + 2 K+ [extracellular] + 3 Na+ [cytosol] → ADP [cytosol] + H+ [cytosol] + 2 K+ [cytosol] + 3 Na+ [extracellular] + Pi [cytosol] | several | - | (ATP1B4 and FXYD2 and ATP1A1) or (FXYD2 and ATP1B1 and ATP1A1) or (ATP1B2 and FXYD2 and ATP1A1) or (ATP1B3 and FXYD2 and ATP1A1) or (ATP1A2 and ATP1B4 and FXYD2) or (ATP1A2 and FXYD2 and ATP1B1) or (ATP1A2 and ATP1B2 and FXYD2) or (ATP1A2 and ATP1B3 and FXYD2) or (ATP1B4 and ATP1A3 and FXYD2) or (ATP1A3 and FXYD2 and ATP1B1) or (ATP1A3 and ATP1B2 and FXYD2) or (ATP1B3 and ATP1A3 and FXYD2) | 2835623, 6258180
MAR05430 | H+ [cytosol] + Na+ [extracellular] → H+ [extracellular] + Na+ [cytosol] | several | - | SLC9A3 or SLC9A1 or SLC9A2 or SLC9A5 | -
MAR05433 | K+ [cytosol] → K+ [extracellular] | several | - | (ABCC8 and KCNJ8) or (ABCC9 and KCNJ8) | -
MAR05435 | 2 Na+ [extracellular] + taurolithocholate [extracellular] → 2 Na+ [cytosol] + taurolithocholate [cytosol] | several | - | SLC10A1 or SLC10A2 | 11076396, 11819755, 17404808, 6384004
MAR05436 | glycolithocholate [extracellular] + 2 Na+ [extracellular] → glycolithocholate [cytosol] + 2 Na+ [cytosol] | several | - | SLC10A1 or SLC10A2 | 11076396, 11819755, 17404808, 6384004
MAR05437 | 2 Na+ [extracellular] + tauroursodeoxycholate [extracellular] → 2 Na+ [cytosol] + tauroursodeoxycholate [cytosol] | several | - | SLC10A1 or SLC10A2 | 11076396, 11819755, 17404808, 6384004
MAR05438 | glycoursodeoxycholate [extracellular] + 2 Na+ [extracellular] → glycoursodeoxycholate [cytosol] + 2 Na+ [cytosol] | several | - | SLC10A1 or SLC10A2 | 11076396, 11819755, 17404808, 6384004
MAR05442 | ATP [cytosol] + GSH [cytosol] + H2O [cytosol] → ADP [cytosol] + GSH [extracellular] + H+ [cytosol] + Pi [cytosol] | several | - | ABCC5 | -
MAR05443 | ATP [cytosol] + glutathionyl-leukotriene C4 [cytosol] + H2O [cytosol] → ADP [cytosol] + glutathionyl-leukotriene C4 [extracellular] + H+ [cytosol] + Pi [cytosol] | several | - | ABCC5 | -
MAR05444 | ATP [cytosol] + H2O [cytosol] + S-glutathionyl-2-4-dinitrobenzene [cytosol] → ADP [cytosol] + H+ [cytosol] + Pi [cytosol] + S-glutathionyl-2-4-dinitrobenzene [extracellular] | several | - | ABCC5 | -
MAR05445 | ATP [cytosol] + H2O [cytosol] + S-glutathionyl-ethacrynic acid [cytosol] → ADP [cytosol] + H+ [cytosol] + Pi [cytosol] + S-glutathionyl-ethacrynic acid [extracellular] | several | - | ABCC5 | -
MAR05447 | aspartate [extracellular] + H+ [extracellular] + K+ [cytosol] + 3 Na+ [extracellular] → aspartate [cytosol] + H+ [cytosol] + K+ [extracellular] + 3 Na+ [cytosol] | several | - | SLC1A3 or SLC1A6 or SLC1A1 or SLC1A2 or SLC1A7 | 14530974
MAR05451 | 2 Na+ [extracellular] + taurine [extracellular] → 2 Na+ [cytosol] + taurine [cytosol] | several | - | SLC6A6 | -
MAR05987 | Fe2+ [extracellular] + H+ [extracellular] → Fe2+ [cytosol] + H+ [cytosol] | several | - | SLC11A1 or SLC11A2 | 14530970
MAR05420 | Fe2+ [cytosol] → Fe2+ [mitochondria] | several | - | SLC25A37 or SLC25A28 | -
MAR05994 | citrate [extracellular] + Na+ [extracellular] → citrate [cytosol] + Na+ [cytosol] | several | - | SLC13A2 | -
MAR05995 | citrate [extracellular] + 2 Na+ [extracellular] → citrate [cytosol] + 2 Na+ [cytosol] | several | - | SLC13A2 | -
MAR05996 | citrate [extracellular] + 3 Na+ [extracellular] → citrate [cytosol] + 3 Na+ [cytosol] | several | - | SLC7A6 or SLC13A3 | 12739168, 12915942
MAR06057 | Na+ [extracellular] + Pi [extracellular] → Na+ [cytosol] + Pi [cytosol] | several | - | SLC17A1 | 12811560
MAR06059 | H+ [extracellular] + thiamin [extracellular] → H+ [cytosol] + thiamin [cytosol] | several | - | SLC19A2 or SLC19A3 | 14770311
Thiamine Transport in via Proton Antiport | H+ [cytosol] + thiamin [extracellular] ⇌ H+ [extracellular] + thiamin [cytosol] | several | - | SLC19A2 or SLC19A3 | -
MAR06247 | prostaglandin F2alpha [extracellular] → prostaglandin F2alpha [cytosol] | several | - | SLC22A2 or SLC22A3 or SLCO2A1 or SLC22A1 | 12883891, 12856180, 11023036, 1554704, 18021224, 4553030, 793184, 8725559, 8781017, 12739169
MAR06248 | estrone 3-sulfate [extracellular] → estrone 3-sulfate [cytosol] | several | - | SLCO2B1 | 12883891, 12856180, 11023036, 1554704, 18021224, 4553030, 793184, 8725559, 8781017, 12739169
MAR06249 | dehydroepiandrosterone sulfate [extracellular] → dehydroepiandrosterone sulfate [cytosol] | several | - | SLCO2B1 | 12883891, 12856180, 11023036, 1554704, 18021224, 4553030, 793184, 8725559, 8781017, 12739169
MAR06266 | prostaglandin D2 [extracellular] → prostaglandin D2 [cytosol] | several | - | SLCO2A1 | 12883891, 12856180, 11023036, 1554704, 18021224, 4553030, 793184, 8725559, 8781017, 12739169
MAR06275 | ascorbate [extracellular] + 2 Na+ [extracellular] → ascorbate [cytosol] + 2 Na+ [cytosol] | several | - | SLC23A2 | 12845532
MAR06424 | alpha-tocotrienol [cytosol] ⇌ alpha-tocotrienol [extracellular] | several | - | - | -
MAR06439 | gamma-tocotrienol [extracellular] → gamma-tocotrienol [cytosol] | several | - | - | -
MAR06440 | gamma-tocotrienol [cytosol] ⇌ gamma-tocotrienol [endoplasmic reticulum] | several | - | - | -
MAR06462 | gamma-tocopherol [cytosol] ⇌ gamma-tocopherol [extracellular] | several | - | - | -
MAR06474 | alpha-tocopherol [cytosol] ⇌ alpha-tocopherol [extracellular] | several | - | NPC1L1 and SCARB1 | -
MAR06512 | FAD [cytosol] ⇌ FAD [extracellular] | several | - | MTREX or MTMR1 or PLPP1 or MTMR2 or SGPP1 or MTMR6 or PLPP2 or PLPP3 | 14977409, 17466261
MAR06516 | hydrogen-cyanide [cytosol] ⇌ hydrogen-cyanide [extracellular] | several | - | - | -
MAR06628 | retinol [extracellular] → retinol [cytosol] | several | - | RBP1 and STRA6 and RBP4 | -
MAR06629 | retinol [cytosol] ⇌ retinol [endoplasmic reticulum] | several | - | - | -
MAR07109 | benzo[a]pyrene [extracellular] → benzo[a]pyrene [cytosol] | several | - | - | -
MAR07111 | naphthalene [extracellular] → naphthalene [cytosol] | several | - | - | -
MAR07113 | aflatoxin B1 [extracellular] → aflatoxin B1 [cytosol] | several | - | - | -
MAR07115 | trichloroethene [extracellular] → trichloroethene [cytosol] | several | - | - | -
MAR07117 | bromobenzene [extracellular] → bromobenzene [cytosol] | several | - | - | -
MAR07119 | 7,12-dimethylbenz[a]anthracene [extracellular] → 7,12-dimethylbenz[a]anthracene [cytosol] | several | - | - | -
MAR07121 | 4-(n-nitrosomethylamino)-1-(3-pyridyl)-1-butanone [extracellular] → 4-(n-nitrosomethylamino)-1-(3-pyridyl)-1-butanone [cytosol] | several | - | - | -
MAR07123 | 1-nitronaphthalene [extracellular] → 1-nitronaphthalene [cytosol] | several | - | - | -
MAR07125 | 1,1-dichloroethylene [extracellular] → 1,1-dichloroethylene [cytosol] | several | - | - | -
MAR07127 | 1,2-dibromoethane [extracellular] → 1,2-dibromoethane [cytosol] | several | - | - | -
MAR07499 | chondroitin sulfate A (GalNAc4S-GlcA) proteoglycan [Golgi apparatus] → chondroitin sulfate A (GalNAc4S-GlcA) proteoglycan [extracellular] | several | - | SLC29A2 | -
MAR07500 | chondroitin sulfate A (GalNAc4S-GlcA) proteoglycan [extracellular] → chondroitin sulfate A (GalNAc4S-GlcA) proteoglycan [lysosome] | several | - | - | -
MAR07634 | 3 5-hydroxy-L-tryptophan [cytosol] + 2 ATP [cytosol] + 2 H2O [cytosol] → 3 5-hydroxy-L-tryptophan [extracellular] + 2 ADP [cytosol] + 2 H+ [cytosol] + 2 Pi [cytosol] | several | - | SLC18A1 or SLC18A2 | -
MAR07635 | 3 adrenaline [cytosol] + 2 ATP [cytosol] + 2 H2O [cytosol] → 2 ADP [cytosol] + 3 adrenaline [extracellular] + 2 H+ [cytosol] + 2 Pi [cytosol] | several | - | SLC18A1 or SLC18A2 | -
MAR09192 | adrenaline [cytosol] ⇌ adrenaline [extracellular] | several | - | SLC22A2 or SLC22A1 | -
MAR07639 | D-aspartate [extracellular] + H+ [extracellular] + K+ [cytosol] + 3 Na+ [extracellular] → D-aspartate [cytosol] + H+ [cytosol] + K+ [extracellular] + 3 Na+ [cytosol] | several | - | SLC1A3 or SLC1A6 or SLC1A1 or SLC1A2 or SLC1A7 | -
MAR07640 | D-aspartate [cytosol] ⇌ D-aspartate [peroxisome] | several | - | - | -
MAR07660 | apoC-lys [cytosol] ⇌ apoC-lys [extracellular] | several | - | - | -
MAR07666 | biotin [extracellular] + H+ [extracellular] → biotin [cytosol] + H+ [cytosol] | several | - | SLC16A1 | -
Biotin Reversible Transport via Proton Symport, Mitochondria | biotin [cytosol] + H+ [cytosol] ⇌ H+ [mitochondria] + biotin [mitochondria] | several | 3.5.1.12 | SLC16A1 | 12949353, 15121743, 16011464
MAR07667 | ATP [cytosol] + biotin [extracellular] + H2O [cytosol] + 2 Na+ [extracellular] → ADP [cytosol] + biotin [cytosol] + H+ [cytosol] + 2 Na+ [cytosol] + Pi [cytosol] | several | - | SLC5A6 | -
MAR07680 | cys-gly [extracellular] + 2 H+ [extracellular] → cys-gly [cytosol] + 2 H+ [cytosol] | several | - | SLC15A1 or SLC15A2 | -
MAR07690 | PNP [cytosol] ⇌ PNP [extracellular] | several | - | - | -
MAR07691 | ATP [cytosol] + cAMP [cytosol] + H2O [cytosol] → ADP [cytosol] + cAMP [extracellular] + H+ [cytosol] + Pi [cytosol] | several | - | ABCC5 or ABCC4 | -
MAR07692 | ATP [cytosol] + cGMP [cytosol] + H2O [cytosol] → ADP [cytosol] + cGMP [extracellular] + H+ [cytosol] + Pi [cytosol] | several | - | ABCC5 or ABCC4 | -
MAR07896 | ethanolamine [cytosol] ⇌ ethanolamine [extracellular] | several | - | - | -
MAR07898 | ITP [cytosol] ⇌ ITP [extracellular] | several | - | - | -
MAR07900 | dITP [cytosol] ⇌ dITP [extracellular] | several | - | - | -
MAR07904 | Na+ [extracellular] + selenate [extracellular] → Na+ [cytosol] + selenate [cytosol] | several | - | SLC13A1 | -
MAR07905 | ADP-ribose [cytosol] ⇌ ADP-ribose [extracellular] | several | - | CD38 | -
MAR07946 | estrone 3-sulfate [extracellular] + 2 Na+ [extracellular] → estrone 3-sulfate [cytosol] + 2 Na+ [cytosol] | several | - | SLC10A1 or SLC10A2 | -
MAR07964 | ATP [cytosol] + estrone-glucuronide [cytosol] + H2O [cytosol] → ADP [cytosol] + estrone-glucuronide [extracellular] + H+ [cytosol] + Pi [cytosol] | several | - | ABCC3 | -
MAR07967 | androsterone-glucuronide [cytosol] + ATP [cytosol] + H2O [cytosol] → ADP [cytosol] + androsterone-glucuronide [extracellular] + H+ [cytosol] + Pi [cytosol] | several | - | ABCC1 | -
MAR07982 | ATP [cytosol] + etiocholan-3alpha-ol-17-one 3-glucuronide [cytosol] + H2O [cytosol] → ADP [cytosol] + etiocholan-3alpha-ol-17-one 3-glucuronide [extracellular] + H+ [cytosol] + Pi [cytosol] | several | - | ABCC1 | -
MAR07986 | 16-glucuronide-estriol [cytosol] + ATP [cytosol] + H2O [cytosol] → 16-glucuronide-estriol [extracellular] + ADP [cytosol] + H+ [cytosol] + Pi [cytosol] | several | - | ABCC1 | -
MAR07990 | 5alpha-dihydrotestosterone-glucuronide [cytosol] + ATP [cytosol] + H2O [cytosol] → 5alpha-dihydrotestosterone-glucuronide [extracellular] + ADP [cytosol] + H+ [cytosol] + Pi [cytosol] | several | - | ABCC1 | -
MAR07994 | vitamin D2 [cytosol] ⇌ vitamin D2 [extracellular] | several | - | - | -
MAR08031 | debrisoquin [cytosol] ⇌ debrisoquin [extracellular] | several | - | SLC22A2 | -
MAR08039 | coumarin [cytosol] ⇌ coumarin [extracellular] | several | - | - | -
MAR08042 | antipyrine [cytosol] ⇌ antipyrine [extracellular] | several | - | - | -
MAR08045 | omeprazole [cytosol] ⇌ omeprazole [extracellular] | several | - | - | -
MAR08048 | paclitaxel [cytosol] ⇌ paclitaxel [extracellular] | several | - | - | -
MAR08051 | tolbutamide [cytosol] ⇌ tolbutamide [extracellular] | several | - | - | -
MAR08054 | nifedipine [cytosol] ⇌ nifedipine [extracellular] | several | - | - | -
MAR08057 | ebastine [cytosol] ⇌ ebastine [extracellular] | several | - | - | -
MAR08225 | acetyl-CoA [cytosol] ⇌ acetyl-CoA [Golgi apparatus] | several | - | SLC33A1 | -
MAR08340 | L-arabinose [cytosol] ⇌ L-arabinose [extracellular] | several | - | - | -
MAR08354 | 4-aminobutyrate [extracellular] + H+ [extracellular] → 4-aminobutyrate [cytosol] + H+ [cytosol] | several | - | SLC36A1 | -
MAR08364 | acetone [extracellular] + H+ [extracellular] → acetone [cytosol] + H+ [cytosol] | several | - | SLC16A7 or SLC16A3 or SLC16A1 | -
MAR08365 | acetone [cytosol] + H+ [inner mitochondria] → acetone [mitochondria] + H+ [mitochondria] | several | - | SLC16A1 | -
MAR08374 | chitin-component [cytosol] ⇌ chitin-component [extracellular] | several | - | - | -
MAR08567 | maltodecaose [cytosol] ⇌ maltodecaose [extracellular] | several | - | - | -
MAR08586 | maltose [cytosol] ⇌ maltose [extracellular] | several | - | SLC2A3 | -
MAR08595 | limonene [cytosol] ⇌ limonene [extracellular] | several | - | - | -
MAR08600 | (+)-alpha-pinene [cytosol] ⇌ (+)-alpha-pinene [extracellular] | several | - | - | -
MAR08612 | aquacob(III)alamin [extracellular] → aquacob(III)alamin [cytosol] | several | - | - | -
MAR08636 | cytosine [cytosol] ⇌ cytosine [extracellular] | several | - | SLC29A2 | -
MAR08678 | cortisol [cytosol] ⇌ cortisol [extracellular] | several | - | - | -
MAR08696 | beta-carotene [cytosol] ⇌ beta-carotene [extracellular] | several | - | - | -
MAR08732 | 3 Na+ [extracellular] + selenate [extracellular] → 3 Na+ [cytosol] + selenate [cytosol] | several | - | SLC13A1 | -
MAR08760 | D-tagatose [extracellular] → D-tagatose [cytosol] | several | - | - | -
MAR08846 | dehydroascorbic acid [cytosol] ⇌ dehydroascorbic acid [extracellular] | several | - | SLC2A3 or SLC2A1 or SLC2A4 | -
MAR08850 | ATP [cytosol] + H2O [cytosol] + testosterone glucuronide [cytosol] → ADP [cytosol] + H+ [cytosol] + Pi [cytosol] + testosterone glucuronide [extracellular] | several | - | ABCC1 | -
MAR08853 | 3 Na+ [extracellular] + thiosulfate [extracellular] → 3 Na+ [cytosol] + thiosulfate [cytosol] | several | - | SLC13A1 | -
MAR08867 | D-xylose [cytosol] ⇌ D-xylose [extracellular] | several | - | SLC2A3 | -
MAR08889 | betaine [extracellular] + 2 Na+ [extracellular] → betaine [cytosol] + 2 Na+ [cytosol] | several | - | SLC6A12 | -
MAR08892 | ATP [cytosol] + H2O [cytosol] + K+ [extracellular] → ADP [cytosol] + H+ [cytosol] + K+ [cytosol] + Pi [cytosol] | several | 3.6.3.10 | (ATP4A and ATP4B) or (ATP12A and ATP4B) | -
MAR08911 | inositol [extracellular] + Na+ [extracellular] → inositol [cytosol] + Na+ [cytosol] | several | - | SLC5A3 | -
MAR08912 | inositol [extracellular] + 2 Na+ [extracellular] → inositol [cytosol] + 2 Na+ [cytosol] | several | - | SLC5A3 | -
MAR08913 | lactose [Golgi apparatus] → lactose [cytosol] | several | - | - | -
MAR08763 | lactose [cytosol] ⇌ lactose [lysosome] | several | - | - | -
MAR08925 | Na+ [extracellular] + NH3 [cytosol] → Na+ [cytosol] + NH3 [extracellular] | several | - | SLC9A3 or SLC9A1 or SLC9A2 | -
MAR08930 | ATP [cytosol] + H2O [cytosol] + 2 Na+ [extracellular] + pantothenate [extracellular] → ADP [cytosol] + H+ [cytosol] + 2 Na+ [cytosol] + pantothenate [cytosol] + Pi [cytosol] | several | - | SLC5A6 | -
MAR09173 | XTP [cytosol] ⇌ XTP [extracellular] | several | - | - | -
MAR09178 | etiocholanolone [cytosol] ⇌ etiocholanolone [extracellular] | several | - | - | -
MAR09182 | D-arginine [cytosol] ⇌ D-arginine [extracellular] | several | - | - | -
MAR09183 | ADP-glucose [cytosol] ⇌ ADP-glucose [extracellular] | several | - | - | -
MAR09184 | ADP-mannose [cytosol] ⇌ ADP-mannose [extracellular] | several | - | - | -
MAR09185 | D-ribulose [cytosol] ⇌ D-ribulose [extracellular] | several | - | - | -
MAR09193 | agmatine [cytosol] ⇌ agmatine [extracellular] | several | - | SLC22A2 | -
MAR09607 | 2 Na+ [extracellular] + pantothenate [extracellular] → 2 Na+ [cytosol] + pantothenate [cytosol] | several | - | SLC5A6 | -
MAR09608 | lipoic acid [extracellular] + 2 Na+ [extracellular] → lipoic acid [cytosol] + 2 Na+ [cytosol] | several | - | SLC5A6 | 9516450, 10329687, 15561972
MAR09609 | biotin [extracellular] + 2 Na+ [extracellular] → biotin [cytosol] + 2 Na+ [cytosol] | several | - | SLC5A6 | -
MAR09610 | Na+ [extracellular] + succinate [extracellular] → Na+ [cytosol] + succinate [cytosol] | several | - | SLC13A2 | -
MAR09618 | 1-methylnicotinamide [cytosol] ⇌ 1-methylnicotinamide [extracellular] | several | - | SLC22A2 or SLC22A1 | -
MAR04312 | D-glucitol [cytosol] ⇌ D-glucitol [extracellular] | several | - | ARCN1 or COPE or COPB1 or COPG1 or COPB2 | -
MAR00169 | hexanoyl-CoA [cytosol] ⇌ hexanoyl-CoA [mitochondria] | several | - | DBI | -
MAR00578 | acyl-CoA pool [cytosol] → acyl-CoA pool [mitochondria] | several | - | - | 1550861
MAR00962 | 5(S)-HPETE [cytosol] ⇌ 5(S)-HPETE [mitochondria] | several | - | - | -
MAR01145 | 5-oxo-6-trans-LTB4 [cytosol] ⇌ 5-oxo-6-trans-LTB4 [mitochondria] | several | - | - | -
MAR01187 | 5-oxo-(6E)-12-epi-LTB4 [cytosol] ⇌ 5-oxo-(6E)-12-epi-LTB4 [mitochondria] | several | - | - | -
MAR01243 | 20-COOH-10,11-dihydro-LTB4 [cytosol] ⇌ 20-COOH-10,11-dihydro-LTB4 [mitochondria] | several | - | - | -